Methane metabolism in Lactiplantibacillus plantarum
Subsystem of Lactobacillus plantarum strain NRCC1 (Tjmoutinho/Lactobacillus), a genome-scale metabolic model of Lactiplantibacillus plantarum. It holds 3 reactions and 5 genes.
The model file names no subsystems; reactions are grouped by the subsystem or pathway that their identifiers have in BiGG, VMH, KEGG or MetaCyc, so a group may be only a fragment of its pathway.

- ATP + D-fructose-6-phosphate ⇌ ADP + H+ + D-fructose-1,6-bisphosphate in the cytosol. ATP:D-fructose-6-phosphate 1-phosphotransferase (EC 2.7.1.11), encoded by 1590_._263_._peg_._1550 or (1590_._263_._peg_._1057 or 1590_._263_._peg_._824).
- H2O + D-fructose-1,6-bisphosphate → Phosphate + D-fructose-6-phosphate in the cytosol. D-Fructose-1,6-bisphosphate 1-phosphohydrolase (EC 3.1.3.11), encoded by 1590_._263_._peg_._2075.
- D-fructose-1,6-bisphosphate ⇌ Glycerone-phosphate + Glyceraldehyde3-phosphate in the cytosol. D-fructose-1,6-bisphosphate D-glyceraldehyde-3-phosphate-lyase (glycerone-phosphate-forming) (EC 4.1.2.13), encoded by 1590_._263_._peg_._292.